One subsystem of Generated by homology with MetaCyc database (JunGeng/Microbiota-D3), a genome-scale metabolic model of Ruminococcaceae bacterium D16: 3 reactions and 3 genes.

1. histidase, EC 4.3.1.3
   L-histidine -> ammonium + urocanate  (system)
   Genes: WP_008981353.1

2. urocanase, EC 4.2.1.49
   urocanate + H2O -> 4-imidazolone-5-propanoate  (system)
   Genes: WP_008981345.1

3. imidazolone-5-propionate hydrolase;imidazole propionase;imidazolonepropionase, EC 3.5.2.7
   4-imidazolone-5-propanoate + H2O -> N-formimino-L-glutamate  (system)
   Genes: WP_020989825.1
   Evidence: PMID 16990261

Genes: WP_020989825.1, WP_008981353.1, WP_008981345.1

Subsystem: L-histidine degradation II